A KEGG organism pathway
Organism: Pseudomonas entomophila (Prokaryotes > Bacteria > other Gammaproteobacteria > Pseudomonas) (part 2 of 10)
Derived from the reference map by orthology, which does not show that the pathway is active here.

## Reaction sequence 6
Alternative to steps 2-3: (S)-2-Acetolactate => (R)-2,3-Dihydroxy-3-methylbutanoate. (R)-2,3-Dihydroxy-3-methylbutanoate + NADP+ <=> (S)-2-Acetolactate + NADPH + H+ (R04439, EC 1.1.1.86). Catalysed by ketol-acid reductoisomerase: ilvC.
(4) (R)-2,3-Dihydroxy-3-methylbutanoate <=> 3-Methyl-2-oxobutanoic acid. (R)-2,3-Dihydroxy-3-methylbutanoate <=> 3-Methyl-2-oxobutanoic acid + H2O (R04441, EC 4.2.1.9). Catalysed by dihydroxy-acid dehydratase: ilvD (PSEEN0282).
(5) 3-Methyl-2-oxobutanoic acid <=> L-Valine. L-Valine + 2-Oxoglutarate <=> 3-Methyl-2-oxobutanoic acid + L-Glutamate (R01214, EC 2.6.1.42). Catalysed by branched-chain amino acid aminotransferase: ilvE (PSEEN2090).
(6) New starting compound: 2-Oxobutanoate <=> (S)-2-Aceto-2-hydroxybutanoate. Pyruvate + 2-Oxobutanoate <=> (S)-2-Aceto-2-hydroxybutanoate + CO2 (R08648, EC 2.2.1.6). Catalysed by acetolactate synthase I/II/III large subunit: PSEEN1319, PSEEN4350, ilvI; acetolactate synthase I/III small subunit: ilvH.
(7) (S)-2-Aceto-2-hydroxybutanoate <=> (R)-3-Hydroxy-3-methyl-2-oxopentanoate (R05069, EC 1.1.1.86). Catalysed by ketol-acid reductoisomerase: ilvC.
(8) (R)-3-Hydroxy-3-methyl-2-oxopentanoate => (R)-2,3-Dihydroxy-3-methylpentanoate. (R)-2,3-Dihydroxy-3-methylpentanoate + NADP+ <=> (R)-3-Hydroxy-3-methyl-2-oxopentanoate + NADPH + H+ (R05068, EC 1.1.1.86). Catalysed by ketol-acid reductoisomerase: ilvC.
(9) (R)-2,3-Dihydroxy-3-methylpentanoate <=> (S)-3-Methyl-2-oxopentanoic acid. (R)-2,3-Dihydroxy-3-methylpentanoate <=> (S)-3-Methyl-2-oxopentanoic acid + H2O (R05070, EC 4.2.1.9). Catalysed by dihydroxy-acid dehydratase: ilvD.
(10) (S)-3-Methyl-2-oxopentanoic acid <=> L-Isoleucine. L-Isoleucine + 2-Oxoglutarate <=> (S)-3-Methyl-2-oxopentanoic acid + L-Glutamate (R02199, EC 2.6.1.42). Catalysed by branched-chain amino acid aminotransferase: ilvE.

## Reaction sequence 7
(1) L-Glutamate <=> L-Glutamyl-tRNA(Glu). tRNA(Glu) + L-Glutamate + ATP <=> L-Glutamyl-tRNA(Glu) + Diphosphate + AMP (R05578, EC 6.1.1.17). Catalysed by glutamyl-tRNA synthetase: gltX (PSEEN1639).
(2) L-Glutamyl-tRNA(Glu) <=> (S)-4-Amino-5-oxopentanoate. L-Glutamyl-tRNA(Glu) + NADPH + H+ <=> (S)-4-Amino-5-oxopentanoate + tRNA(Glu) + NADP+ (R04109, EC 1.2.1.70). Catalysed by glutamyl-tRNA reductase: hemA (PSEEN0875).
(3) (S)-4-Amino-5-oxopentanoate <=> 5-Aminolevulinate. 5-Aminolevulinate <=> (S)-4-Amino-5-oxopentanoate (R02272, EC 5.4.3.8). Catalysed by glutamate-1-semialdehyde 2,1-aminomutase: hemL (PSEEN4804).
(4) 5-Aminolevulinate <=> Porphobilinogen. 2 5-Aminolevulinate <=> Porphobilinogen + 2 H2O (R00036, EC 4.2.1.24). Catalysed by porphobilinogen synthase: hemB (PSEEN5337).
(5) Porphobilinogen <=> Hydroxymethylbilane. 4 Porphobilinogen + H2O <=> Hydroxymethylbilane + 4 Ammonia (R00084, EC 2.5.1.61). Catalysed by hydroxymethylbilane synthase: hemC (PSEEN5353).
(6) Hydroxymethylbilane <=> Uroporphyrinogen III. Hydroxymethylbilane <=> Uroporphyrinogen III + H2O (R03165, EC 4.2.1.75). Catalysed by uroporphyrinogen-III synthase: hemD (PSEEN5352).
(7) Uroporphyrinogen III <=> Coproporphyrinogen III. Uroporphyrinogen III <=> Coproporphyrinogen III + 4 CO2 (R03197, EC 4.1.1.37). Catalysed by uroporphyrinogen decarboxylase: hemE (PSEEN0339).
(8) Coproporphyrinogen III <=> Protoporphyrinogen IX. Coproporphyrinogen III + Oxygen <=> Protoporphyrinogen IX + 2 CO2 + 2 H2O (R03220, EC 1.3.3.3). Catalysed by coproporphyrinogen III oxidase: hemF (PSEEN0030). Alternatively: Coproporphyrinogen III + 2 S-Adenosyl-L-methionine <=> Protoporphyrinogen IX + 2 CO2 + 2 L-Methionine + 2 5'-Deoxyadenosine (R06895, EC 1.3.98.3). Catalysed by oxygen-independent coproporphyrinogen III oxidase: hemN (PSEEN1793).
(9) Protoporphyrinogen IX <=> Protoporphyrin. Protoporphyrinogen IX + 3 Acceptor <=> Protoporphyrin + 3 Reduced acceptor (R12605, EC 1.3.99.-). Catalysed by protoporphyrinogen IX oxidase: conserved hypothetical protein (PSEEN0459).
(10) Protoporphyrin <=> Heme. Protoporphyrin + Fe2+ <=> Heme + 2 H+ (R00310, EC 4.98.1.1). Catalysed by protoporphyrin/coproporphyrin ferrochelatase: hemH (PSEEN0886).

## Reaction sequence 8
(1) 5-Phospho-alpha-D-ribose 1-diphosphate <=> 1-(5-Phospho-D-ribosyl)-ATP. 1-(5-Phospho-D-ribosyl)-ATP + Diphosphate <=> ATP + 5-Phospho-alpha-D-ribose 1-diphosphate (R01071, EC 2.4.2.17). Catalysed by ATP phosphoribosyltransferase: hisG (PSEEN1106); ATP phosphoribosyltransferase regulatory subunit: PSEEN4939.
(2) 1-(5-Phospho-D-ribosyl)-ATP <=> Phosphoribosyl-AMP. 1-(5-Phospho-D-ribosyl)-ATP + H2O <=> Phosphoribosyl-AMP + Diphosphate (R04035, EC 3.6.1.31). Catalysed by phosphoribosyl-ATP pyrophosphohydrolase: hisE (PSEEN5077).
(3) Phosphoribosyl-AMP <=> 5-(5-Phospho-D-ribosylaminoformimino)-1-(5-phosphoribosyl)-imidazole-4-carboxamide. Phosphoribosyl-AMP + H2O <=> 5-(5-Phospho-D-ribosylaminoformimino)-1-(5-phosphoribosyl)-imidazole-4-carboxamide (R04037, EC 3.5.4.19). Catalysed by phosphoribosyl-AMP cyclohydrolase: hisI (PSEEN5076).
(4) 5-(5-Phospho-D-ribosylaminoformimino)-1-(5-phosphoribosyl)-imidazole-4-carboxamide <=> N-(5'-Phospho-D-1'-ribulosylformimino)-5-amino-1-(5''-phospho-D-ribosyl)-4-imidazolecarboxamide (R04640, EC 5.3.1.16). Catalysed by phosphoribosylformimino-5-aminoimidazole carboxamide ribotide isomerase: hisA (PSEEN5192).
(5) N-(5'-Phospho-D-1'-ribulosylformimino)-5-amino-1-(5''-phospho-D-ribosyl)-4-imidazolecarboxamide <=> D-erythro-1-(Imidazol-4-yl)glycerol 3-phosphate. N-(5'-Phospho-D-1'-ribulosylformimino)-5-amino-1-(5''-phospho-D-ribosyl)-4-imidazolecarboxamide + L-Glutamine <=> D-erythro-1-(Imidazol-4-yl)glycerol 3-phosphate + 1-(5'-Phosphoribosyl)-5-amino-4-imidazolecarboxamide + L-Glutamate (R04558, EC 4.3.2.10). Catalysed by imidazole glycerol-phosphate synthase subunit HisF: hisF (PSEEN5191); imidazole glycerol-phosphate synthase subunit HisH: hisH (PSEEN5194).
(6) D-erythro-1-(Imidazol-4-yl)glycerol 3-phosphate <=> 3-(Imidazol-4-yl)-2-oxopropyl phosphate. D-erythro-1-(Imidazol-4-yl)glycerol 3-phosphate <=> 3-(Imidazol-4-yl)-2-oxopropyl phosphate + H2O (R03457, EC 4.2.1.19). Catalysed by imidazoleglycerol-phosphate dehydratase: hisB (PSEEN5195).
(7) 3-(Imidazol-4-yl)-2-oxopropyl phosphate <=> L-Histidinol phosphate. L-Histidinol phosphate + 2-Oxoglutarate <=> 3-(Imidazol-4-yl)-2-oxopropyl phosphate + L-Glutamate (R03243, EC 2.6.1.9). Catalysed by histidinol-phosphate aminotransferase: hisC (PSEEN1108).
(8) L-Histidinol phosphate <=> L-Histidinol. L-Histidinol phosphate + H2O <=> L-Histidinol + Orthophosphate (R03013, EC 3.1.3.15). Catalysed by histidinol-phosphatase: PSEEN3013; histidinol-phosphatase: PSEEN1433, PSEEN5240.
(9) L-Histidinol <=> L-Histidinal. L-Histidinol + NAD+ <=> L-Histidinal + NADH + H+ (R03012, EC 1.1.1.23). Catalysed by histidinol dehydrogenase: hisD (PSEEN1107).
(10) L-Histidinal <=> L-Histidine. L-Histidinal + H2O + NAD+ <=> L-Histidine + NADH + H+ (R01163, EC 1.1.1.23). Catalysed by histidinol dehydrogenase: hisD.

## Reaction sequence 9
(1) L-Aspartate <=> 4-Phospho-L-aspartate. ATP + L-Aspartate <=> ADP + 4-Phospho-L-aspartate (R00480, EC 2.7.2.4). Catalysed by aspartate kinase: PSEEN3874.
(2) 4-Phospho-L-aspartate <=> L-Aspartate 4-semialdehyde. L-Aspartate 4-semialdehyde + Orthophosphate + NADP+ <=> 4-Phospho-L-aspartate + NADPH + H+ (R02291, EC 1.2.1.11). Catalysed by aspartate-semialdehyde dehydrogenase: asd (PSEEN1653).
(3) L-Aspartate 4-semialdehyde <=> (2S,4S)-4-Hydroxy-2,3,4,5-tetrahydrodipicolinate. L-Aspartate 4-semialdehyde + Pyruvate <=> (2S,4S)-4-Hydroxy-2,3,4,5-tetrahydrodipicolinate + H2O (R10147, EC 4.3.3.7). Catalysed by 4-hydroxy-tetrahydrodipicolinate synthase: PSEEN2380, dapA (PSEEN4064).
(4) (2S,4S)-4-Hydroxy-2,3,4,5-tetrahydrodipicolinate <=> 2,3,4,5-Tetrahydrodipicolinate. 2,3,4,5-Tetrahydrodipicolinate + NAD+ + H2O <=> (2S,4S)-4-Hydroxy-2,3,4,5-tetrahydrodipicolinate + NADH + H+ (R04198, EC 1.17.1.8). Catalysed by 4-hydroxy-tetrahydrodipicolinate reductase: dapB (PSEEN0780). Alternatively: 2,3,4,5-Tetrahydrodipicolinate + NADP+ + H2O <=> (2S,4S)-4-Hydroxy-2,3,4,5-tetrahydrodipicolinate + NADPH + H+ (R04199, EC 1.17.1.8). Catalysed by 4-hydroxy-tetrahydrodipicolinate reductase: dapB.
(5) 2,3,4,5-Tetrahydrodipicolinate <=> N-Succinyl-2-L-amino-6-oxoheptanedioate. Succinyl-CoA + 2,3,4,5-Tetrahydrodipicolinate + H2O <=> CoA + N-Succinyl-2-L-amino-6-oxoheptanedioate (R04365, EC 2.3.1.117). Catalysed by 2,3,4,5-tetrahydropyridine-2,6-dicarboxylate N-succinyltransferase: PSEEN4227.
(6) N-Succinyl-2-L-amino-6-oxoheptanedioate <=> N-Succinyl-LL-2,6-diaminoheptanedioate. N-Succinyl-LL-2,6-diaminoheptanedioate + 2-Oxoglutarate <=> N-Succinyl-2-L-amino-6-oxoheptanedioate + L-Glutamate (R04475, EC 2.6.1.17). Catalysed by acetylornithine/N-succinyldiaminopimelate aminotransferase: PSEEN5110; N-succinyldiaminopimelate aminotransferase: PSEEN4223.
(7) N-Succinyl-LL-2,6-diaminoheptanedioate <=> LL-2,6-Diaminoheptanedioate. N-Succinyl-LL-2,6-diaminoheptanedioate + H2O <=> Succinate + LL-2,6-Diaminoheptanedioate (R02734, EC 3.5.1.18). Catalysed by succinyl-diaminopimelate desuccinylase: dapE (PSEEN4232).
(8) LL-2,6-Diaminoheptanedioate <=> meso-2,6-Diaminoheptanedioate (R02735, EC 5.1.1.7). Catalysed by diaminopimelate epimerase: dapF (PSEEN5366).
(9) meso-2,6-Diaminoheptanedioate <=> L-Lysine. meso-2,6-Diaminoheptanedioate <=> L-Lysine + CO2 (R00451, EC 4.1.1.20). Catalysed by diaminopimelate decarboxylase: lysA-1 (PSEEN3604), lysA-2 (PSEEN5365).

## Reaction sequence 10
(1) Cob(II)yrinate a,c diamide <=> Adenosyl cobyrinate a,c diamide. 2 ATP + 2 Cob(II)yrinate a,c diamide + [Reduced NADPH---hemoprotein reductase] <=> 2 Triphosphate + 2 Adenosyl cobyrinate a,c diamide + [Oxidized NADPH---hemoprotein reductase] (R12184, EC 2.5.1.17). Catalysed by cob(I)alamin adenosyltransferase: PSEEN4473; cob(I)alamin adenosyltransferase: PSEEN1378.
(2) Adenosyl cobyrinate a,c diamide <=> Adenosyl cobyrinate hexaamide. Adenosyl cobyrinate a,c diamide + 4 L-Glutamine + 4 ATP + 4 H2O <=> Adenosyl cobyrinate hexaamide + 4 L-Glutamate + 4 Orthophosphate + 4 ADP (R05225, EC 6.3.5.10). Catalysed by adenosylcobyric acid synthase: PSEEN1383.
(3) Adenosyl cobyrinate hexaamide <=> Adenosyl cobinamide. ATP + Adenosyl cobyrinate hexaamide + (R)-1-Aminopropan-2-ol <=> ADP + Orthophosphate + Adenosyl cobinamide (R07302, EC 6.3.1.10). Catalysed by cobalamin biosynthesis protein CobC: PSEEN1382; adenosylcobinamide-phosphate synthase: PSEEN1381.
(4) Adenosyl cobinamide <=> Adenosyl cobinamide phosphate. Adenosyl cobinamide + ATP <=> Adenosyl cobinamide phosphate + ADP (R05221, EC 2.7.1.156). Catalysed by adenosylcobinamide kinase / adenosylcobinamide-phosphate guanylyltransferase: putative cobinamide kinase (PSEEN1384). Alternatively: Adenosyl cobinamide + GTP <=> Adenosyl cobinamide phosphate + GDP (R06558, EC 2.7.1.156). Catalysed by adenosylcobinamide kinase / adenosylcobinamide-phosphate guanylyltransferase: putative cobinamide kinase.
Alternative to steps 3-4: Adenosyl cobyrinate hexaamide <=> Adenosyl cobinamide phosphate. Adenosyl cobyrinate hexaamide + D-1-Aminopropan-2-ol O-phosphate + ATP <=> Adenosyl cobinamide phosphate + ADP + Orthophosphate (R06529, EC 6.3.1.10). Catalysed by cobalamin biosynthesis protein CobC: PSEEN1382; adenosylcobinamide-phosphate synthase: PSEEN1381.
(5) Adenosyl cobinamide phosphate <=> Adenosine-GDP-cobinamide. Adenosyl cobinamide phosphate + GTP <=> Adenosine-GDP-cobinamide + Diphosphate (R05222, EC 2.7.7.62). Catalysed by adenosylcobinamide kinase / adenosylcobinamide-phosphate guanylyltransferase: putative cobinamide kinase.
(6) New starting compound: Dimethylbenzimidazole <=> N1-(5-Phospho-alpha-D-ribosyl)-5,6-dimethylbenzimidazole. Nicotinate D-ribonucleotide + Dimethylbenzimidazole <=> Nicotinate + N1-(5-Phospho-alpha-D-ribosyl)-5,6-dimethylbenzimidazole + H+ (R04148, EC 2.4.2.21). Catalysed by nicotinate-nucleotide--dimethylbenzimidazole phosphoribosyltransferase: PSEEN1385.
(7) N1-(5-Phospho-alpha-D-ribosyl)-5,6-dimethylbenzimidazole <=> alpha-Ribazole. N1-(5-Phospho-alpha-D-ribosyl)-5,6-dimethylbenzimidazole + H2O <=> alpha-Ribazole + Orthophosphate (R04594, EC 3.1.3.73). Catalysed by alpha-ribazole phosphatase: PSEEN1386.
(8) Adenosine-GDP-cobinamide + alpha-Ribazole <=> Cobamide coenzyme. Cobamide coenzyme + GMP <=> Adenosine-GDP-cobinamide + alpha-Ribazole (R05223, EC 2.7.8.26). Catalysed by adenosylcobinamide-GDP ribazoletransferase: PSEEN1387.

## Reaction sequence 11 (genes listed for only part of it)
(1) L-Lysine <=> 5-Aminopentanamide. L-Lysine + Oxygen <=> 5-Aminopentanamide + CO2 + H2O (R00449, EC 1.13.12.2). Catalysed by lysine 2-monooxygenase: PSEEN0401.
(2) 5-Aminopentanamide <=> 5-Aminopentanoate. 5-Aminopentanamide + H2O <=> 5-Aminopentanoate + Ammonia (R02273, EC 3.5.1.30). Catalysed by 5-aminopentanamidase: PSEEN0400.
(3) 5-Aminopentanoate <=> 5-Oxopentanoate. 5-Aminopentanoate + 2-Oxoglutarate <=> 5-Oxopentanoate + L-Glutamate (R02274, EC 2.6.1.48). Catalysed by 5-aminovalerate/4-aminobutyrate aminotransferase: gabT (PSEEN0191).
(4) 5-Oxopentanoate <=> Glutarate. 5-Oxopentanoate + NAD+ + H2O <=> Glutarate + NADH + H+ (R02401, EC 1.2.1.20). Catalysed by succinate-semialdehyde dehydrogenase / glutarate-semialdehyde dehydrogenase: gabD (PSEEN0189).
(5) Glutarate + 2-Oxoglutarate <=> (S)-2-Hydroxyglutarate + Succinate. Reaction R12216. No gene is listed for this step.
(6) (S)-2-Hydroxyglutarate <=> 2-Oxoglutarate. (S)-2-Hydroxyglutarate + Quinone <=> 2-Oxoglutarate + Hydroquinone (R12217, EC 1.1.5.13). Catalysed by (S)-2-hydroxyglutarate dehydrogenase: PSEEN1736.
(7) From the product of step 4: Glutarate <=> Glutaryl-CoA. Glutarate + Succinyl-CoA <=> Glutaryl-CoA + Succinate (R13035, EC 2.8.3.-). Catalysed by glutaryl-CoA transferase: PSEEN0121.
(8) Glutaryl-CoA <=> Crotonoyl-CoA. Glutaryl-CoA + Electron-transferring flavoprotein <=> Crotonoyl-CoA + Reduced electron-transferring flavoprotein + CO2 (R02488, EC 1.3.8.6). Catalysed by glutaryl-CoA dehydrogenase: gcdH (PSEEN0120).
(9) Crotonoyl-CoA <=> (S)-3-Hydroxybutanoyl-CoA. Reaction R03026 (phaA, fadB1x, fadB), as in step 26 of reaction sequence 2.
(10) (S)-3-Hydroxybutanoyl-CoA <=> Acetoacetyl-CoA. Reaction R01975 (fadB), as in step 27 of reaction sequence 2.
(11) Acetoacetyl-CoA <=> Acetyl-CoA. Reaction R00238 (PSEEN0664, PSEEN2543, PSEEN3197, fadAx, phbA, fadA), as in step 28 of reaction sequence 2.

## Reaction sequence 12
(1) Oxaloacetate + Propanoyl-CoA <=> 2-Methylcitrate. 2-Methylcitrate + CoA <=> Propanoyl-CoA + Oxaloacetate + H2O (R00931, EC 2.3.3.5). Catalysed by 2-methylcitrate synthase: prpC.
(2) 2-Methylcitrate <=> 2-Methyl-trans-aconitate. 2-Methylcitrate <=> 2-Methyl-trans-aconitate + H2O (R11263, EC 4.2.1.117). Catalysed by 2-methylcitrate dehydratase (2-methyl-trans-aconitate forming): PSEEN1905.
(3) 2-Methyl-trans-aconitate <=> (Z)-But-2-ene-1,2,3-tricarboxylate (R11264, EC 5.3.3.-). Catalysed by 2-methylaconitate isomerase: PSEEN1906.
Alternative to steps 2-3: 2-Methylcitrate <=> (Z)-But-2-ene-1,2,3-tricarboxylate. 2-Methylcitrate <=> (Z)-But-2-ene-1,2,3-tricarboxylate + H2O (R04424, EC 4.2.1.79). Catalysed by 2-methylcitrate dehydratase: prpD (PSEEN1907).
(4) (Z)-But-2-ene-1,2,3-tricarboxylate <=> (2S,3R)-3-Hydroxybutane-1,2,3-tricarboxylate. (2S,3R)-3-Hydroxybutane-1,2,3-tricarboxylate <=> (Z)-But-2-ene-1,2,3-tricarboxylate + H2O (R04425, EC 4.2.1.99). Catalysed by aconitate hydratase 2 / 2-methylisocitrate dehydratase: acnB; aconitate hydratase A / 2-methylisocitrate dehydratase: acnA.
(5) (2S,3R)-3-Hydroxybutane-1,2,3-tricarboxylate <=> Succinate. (2S,3R)-3-Hydroxybutane-1,2,3-tricarboxylate <=> Pyruvate + Succinate (R00409, EC 4.1.3.30). Catalysed by isocitrate/methylisocitrate lyase: aceA (PSEEN3481); methylisocitrate lyase: prpB (PSEEN1902).
(6) Succinate <=> Fumarate. Reaction R02164 (sdhA, sdhB, sdhC, sdhD), as in step 8 of reaction sequence 3.
(7) Fumarate <=> (S)-Malate. Reaction R01082 (PSEEN1145, fumC-1, fumC), as in step 9 of reaction sequence 3.
(8) (S)-Malate <=> Oxaloacetate. Reaction R00342 (mdh), as in step 10 of reaction sequence 3. Alternatively: Reaction R00361 (mqo-1, mqo-3, mqo-4, mqo-2), as in step 10 of reaction sequence 3.

## Reaction sequence 13
(1) GTP <=> 2,5-Diamino-6-(5-phospho-D-ribosylamino)pyrimidin-4(3H)-one. GTP + 4 H2O <=> Formate + 2,5-Diamino-6-(5-phospho-D-ribosylamino)pyrimidin-4(3H)-one + 2 Orthophosphate (R00425, EC 3.5.4.25). Catalysed by GTP cyclohydrolase II: ribA (PSEEN0596); 3,4-dihydroxy 2-butanone 4-phosphate synthase / GTP cyclohydrolase II: ribB_A (PSEEN0590), ribB_A-2 (PSEEN3037).
(2) 2,5-Diamino-6-(5-phospho-D-ribosylamino)pyrimidin-4(3H)-one <=> 5-Amino-6-(5'-phosphoribosylamino)uracil. 2,5-Diamino-6-(5-phospho-D-ribosylamino)pyrimidin-4(3H)-one + H2O <=> 5-Amino-6-(5'-phosphoribosylamino)uracil + Ammonia (R03459, EC 3.5.4.26). Catalysed by diaminohydroxyphosphoribosylaminopyrimidine deaminase / 5-amino-6-(5-phosphoribosylamino)uracil reductase: ribD (PSEEN0588).
(3) 5-Amino-6-(5'-phosphoribosylamino)uracil <=> 5-Amino-6-(5'-phospho-D-ribitylamino)uracil. 5-Amino-6-(5'-phospho-D-ribitylamino)uracil + NADP+ <=> 5-Amino-6-(5'-phosphoribosylamino)uracil + NADPH + H+ (R03458, EC 1.1.1.193). Catalysed by diaminohydroxyphosphoribosylaminopyrimidine deaminase / 5-amino-6-(5-phosphoribosylamino)uracil reductase: ribD.
(4) 5-Amino-6-(5'-phospho-D-ribitylamino)uracil <=> 5-Amino-6-(1-D-ribitylamino)uracil. 5-Amino-6-(5'-phospho-D-ribitylamino)uracil + H2O <=> 5-Amino-6-(1-D-ribitylamino)uracil + Orthophosphate (R07280, EC 3.1.3.104). Catalysed by FMN hydrolase / 5-amino-6-(5-phospho-D-ribitylamino)uracil phosphatase: PSEEN5369.
(5) New starting compound: D-Ribulose 5-phosphate <=> L-3,4-Dihydroxybutan-2-one 4-phosphate. D-Ribulose 5-phosphate <=> L-3,4-Dihydroxybutan-2-one 4-phosphate + Formate (R07281, EC 4.1.99.12). Catalysed by 3,4-dihydroxy 2-butanone 4-phosphate synthase: ribB (PSEEN0609); 3,4-dihydroxy 2-butanone 4-phosphate synthase / GTP cyclohydrolase II: ribB_A, ribB_A-2.
(6) 5-Amino-6-(1-D-ribitylamino)uracil + L-3,4-Dihydroxybutan-2-one 4-phosphate <=> 6,7-Dimethyl-8-(D-ribityl)lumazine. 5-Amino-6-(1-D-ribitylamino)uracil + L-3,4-Dihydroxybutan-2-one 4-phosphate <=> 6,7-Dimethyl-8-(D-ribityl)lumazine + 2 H2O + Orthophosphate (R04457, EC 2.5.1.78). Catalysed by 6,7-dimethyl-8-ribityllumazine synthase: ribH (PSEEN0591).
(7) 6,7-Dimethyl-8-(D-ribityl)lumazine <=> Riboflavin. 2 6,7-Dimethyl-8-(D-ribityl)lumazine <=> Riboflavin + 5-Amino-6-(1-D-ribitylamino)uracil (R00066, EC 2.5.1.9). Catalysed by riboflavin synthase: ribC (PSEEN0589).
(8) Riboflavin <=> FMN. ATP + Riboflavin <=> ADP + FMN (R00549, EC 2.7.1.26). Catalysed by riboflavin kinase / FMN adenylyltransferase: ribF (PSEEN4693).
(9) FMN <=> FAD. ATP + FMN <=> Diphosphate + FAD (R00161, EC 2.7.7.2). Catalysed by riboflavin kinase / FMN adenylyltransferase: ribF.

## Reaction sequence 14
(1) L-Leucine <=> 4-Methyl-2-oxopentanoate. L-Leucine + 2-Oxoglutarate <=> 4-Methyl-2-oxopentanoate + L-Glutamate (R01090, EC 2.6.1.42). Catalysed by branched-chain amino acid aminotransferase: ilvE.
(2) 4-Methyl-2-oxopentanoate + Enzyme N6-(lipoyl)lysine => [Dihydrolipoyllysine-residue (2-methylpropanoyl)transferase] S-(3-methylbutanoyl)dihydrolipoyllysine. 4-Methyl-2-oxopentanoate + Thiamin diphosphate <=> 3-Methyl-1-hydroxybutyl-ThPP + CO2 (R07601, EC 1.2.4.4). Catalysed by 2-oxoisovalerate dehydrogenase E1 component subunit alpha: bkdA1 (PSEEN3853); 2-oxoisovalerate dehydrogenase E1 component subunit beta: bkdA2 (PSEEN3854). Then: 3-Methyl-1-hydroxybutyl-ThPP + Enzyme N6-(lipoyl)lysine <=> [Dihydrolipoyllysine-residue (2-methylpropanoyl)transferase] S-(3-methylbutanoyl)dihydrolipoyllysine + Thiamin diphosphate (R07602, EC 1.2.4.4). Catalysed by 2-oxoisovalerate dehydrogenase E1 component subunit alpha: bkdA1; 2-oxoisovalerate dehydrogenase E1 component subunit beta: bkdA2.
(3) [Dihydrolipoyllysine-residue (2-methylpropanoyl)transferase] S-(3-methylbutanoyl)dihydrolipoyllysine <=> 3-Methylbutanoyl-CoA + Enzyme N6-(dihydrolipoyl)lysine. 3-Methylbutanoyl-CoA + Enzyme N6-(dihydrolipoyl)lysine <=> CoA + [Dihydrolipoyllysine-residue (2-methylpropanoyl)transferase] S-(3-methylbutanoyl)dihydrolipoyllysine (R04097, EC 2.3.1.168). Catalysed by 2-oxoisovalerate dehydrogenase E2 component (dihydrolipoyl transacylase): bkdB (PSEEN3855).
(4) Enzyme N6-(dihydrolipoyl)lysine <=> Enzyme N6-(lipoyl)lysine. Reaction R07618 (lpd, lpdV, lpd3), as in step 6 of reaction sequence 3.
(5) From the product of step 3: 3-Methylbutanoyl-CoA <=> 3-Methylcrotonyl-CoA. 3-Methylbutanoyl-CoA + FAD <=> 3-Methylcrotonyl-CoA + FADH2 (R04095, EC 1.3.8.4, 1.3.8.7). Catalysed by acyl-CoA dehydrogenase: PSEEN3343; isovaleryl-CoA dehydrogenase: ivd (PSEEN3386).
(6) 3-Methylcrotonyl-CoA <=> 3-Methylglutaconyl-CoA. ATP + 3-Methylcrotonyl-CoA + HCO3- <=> ADP + Orthophosphate + 3-Methylglutaconyl-CoA (R04138, EC 6.4.1.4). Catalysed by 3-methylcrotonyl-CoA carboxylase alpha subunit: PSEEN3389; 3-methylcrotonyl-CoA carboxylase beta subunit: mccB (PSEEN3387).
(7) 3-Methylglutaconyl-CoA <=> (S)-3-Hydroxy-3-methylglutaryl-CoA. (S)-3-Hydroxy-3-methylglutaryl-CoA <=> 3-Methylglutaconyl-CoA + H2O (R02085, EC 4.2.1.18). Catalysed by methylglutaconyl-CoA hydratase: PSEEN3388.
(8) (S)-3-Hydroxy-3-methylglutaryl-CoA <=> Acetoacetate. (S)-3-Hydroxy-3-methylglutaryl-CoA <=> Acetyl-CoA + Acetoacetate (R01360, EC 4.1.3.4). Catalysed by hydroxymethylglutaryl-CoA lyase: mvaB (PSEEN2983).

## Reaction sequence 15
(1) Chorismate <=> 4-Hydroxybenzoate. 4-Hydroxybenzoate + Pyruvate <=> Chorismate (R01302, EC 4.1.3.40). Catalysed by chorismate lyase: PSEEN4753, PSEEN5461.
(2) 4-Hydroxybenzoate + all-trans-Polyprenyl diphosphate <=> 4-Hydroxy-3-polyprenylbenzoate. all-trans-Polyprenyl diphosphate + 4-Hydroxybenzoate <=> 4-Hydroxy-3-polyprenylbenzoate + Diphosphate (R05000, EC 2.5.1.39). Catalysed by 4-hydroxybenzoate polyprenyltransferase: ubiA (PSEEN5462).
(3) 4-Hydroxy-3-polyprenylbenzoate <=> 2-Polyprenylphenol. 2-Polyprenylphenol + CO2 <=> 4-Hydroxy-3-polyprenylbenzoate (R04985, EC 4.1.1.98). Catalysed by 4-hydroxy-3-polyprenylbenzoate decarboxylase: ubiD (PSEEN5330); flavin prenyltransferase: ubiX (PSEEN0637).
(4) 2-Polyprenylphenol <=> 2-Polyprenyl-6-hydroxyphenol. 2-Polyprenylphenol + NADPH + H+ + Oxygen <=> 2-Polyprenyl-6-hydroxyphenol + NADP+ + H2O (R08768, EC 1.14.13.240). Catalysed by 2-polyprenylphenol 6-hydroxylase: ubiF (PSEEN5312).
(5) 2-Polyprenyl-6-hydroxyphenol <=> 2-Polyprenyl-6-methoxyphenol. 2-Polyprenyl-6-hydroxyphenol + S-Adenosyl-L-methionine <=> 2-Polyprenyl-6-methoxyphenol + S-Adenosyl-L-homocysteine (R08769, EC 2.1.1.222). Catalysed by 2-polyprenyl-6-hydroxyphenyl methylase / 3-demethylubiquinone-9 3-methyltransferase: ubiG (PSEEN1484).
(6) 2-Polyprenyl-6-methoxyphenol <=> 2-Methoxy-6-all-trans-polyprenyl-1,4-benzoquinol. 2-Polyprenyl-6-methoxyphenol + Oxygen <=> 2-Methoxy-6-all-trans-polyprenyl-1,4-benzoquinol + H2O (R12658, EC 1.14.13.-). Catalysed by 2-octaprenyl-6-methoxyphenol hydroxylase: ubiH (PSEEN5314).
(7) 2-Methoxy-6-all-trans-polyprenyl-1,4-benzoquinol <=> 5-Methoxy-2-methyl-3-(all-trans-polyprenyl)benzene-1,4-diol. S-Adenosyl-L-methionine + 2-Methoxy-6-all-trans-polyprenyl-1,4-benzoquinol <=> S-Adenosyl-L-homocysteine + 5-Methoxy-2-methyl-3-(all-trans-polyprenyl)benzene-1,4-diol (R09737, EC 2.1.1.201). Catalysed by demethylmenaquinone methyltransferase / 2-methoxy-6-polyprenyl-1,4-benzoquinol methylase: ubiE (PSEEN5073).
(8) 5-Methoxy-2-methyl-3-(all-trans-polyprenyl)benzene-1,4-diol <=> 3-Demethylubiquinol. 5-Methoxy-2-methyl-3-(all-trans-polyprenyl)benzene-1,4-diol + Reduced acceptor + Oxygen <=> 3-Demethylubiquinol + Acceptor + H2O (R12067, EC 1.14.99.60). Catalysed by 3-demethoxyubiquinol 3-hydroxylase: PSEEN0455.
(9) 3-Demethylubiquinol <=> Ubiquinol. S-Adenosyl-L-methionine + 3-Demethylubiquinol <=> S-Adenosyl-L-homocysteine + Ubiquinol (R12657, EC 2.1.1.64). Catalysed by 2-polyprenyl-6-hydroxyphenyl methylase / 3-demethylubiquinone-9 3-methyltransferase: ubiG.

## Reaction sequence 16
(1) ADP <=> dADP. dADP + Thioredoxin disulfide + H2O <=> Thioredoxin + ADP (R02017, EC 1.17.4.1). Catalysed by ribonucleoside-diphosphate reductase alpha chain: nrdA (PSEEN1337); ribonucleoside-diphosphate reductase beta chain: nrdB (PSEEN1335).
(2) dADP <=> dATP. ATP + dADP <=> ADP + dATP (R01137, EC 2.7.4.6). Catalysed by nucleoside-diphosphate kinase: ndk (PSEEN1017).
(3) New starting compound: GDP <=> dGDP. dGDP + Thioredoxin disulfide + H2O <=> GDP + Thioredoxin (R02019, EC 1.17.4.1). Catalysed by ribonucleoside-diphosphate reductase alpha chain: nrdA; ribonucleoside-diphosphate reductase beta chain: nrdB.
(4) dGDP <=> dGTP. ATP + dGDP <=> ADP + dGTP (R01857, EC 2.7.4.6). Catalysed by nucleoside-diphosphate kinase: ndk.
(5) New starting compound: CDP <=> dCDP. dCDP + Thioredoxin disulfide + H2O <=> Thioredoxin + CDP (R02024, EC 1.17.4.1). Catalysed by ribonucleoside-diphosphate reductase alpha chain: nrdA; ribonucleoside-diphosphate reductase beta chain: nrdB.
(6) dCDP <=> dCTP. ATP + dCDP <=> ADP + dCTP (R02326, EC 2.7.4.6). Catalysed by nucleoside-diphosphate kinase: ndk.
(7) New starting compound: UDP <=> dUDP. dUDP + Thioredoxin disulfide + H2O <=> Thioredoxin + UDP (R02018, EC 1.17.4.1). Catalysed by ribonucleoside-diphosphate reductase alpha chain: nrdA; ribonucleoside-diphosphate reductase beta chain: nrdB.
(8) dUDP <=> dUTP. ATP + dUDP <=> ADP + dUTP (R02331, EC 2.7.4.6). Catalysed by nucleoside-diphosphate kinase: ndk.

## Reaction sequence 17
(1) Oxaloacetate <=> Phosphoenolpyruvate. ATP + Oxaloacetate <=> ADP + Phosphoenolpyruvate + CO2 (R00341, EC 4.1.1.49). Catalysed by phosphoenolpyruvate carboxykinase (ATP): pck (PSEEN0234).
(2) Phosphoenolpyruvate <=> 2-Phospho-D-glycerate. 2-Phospho-D-glycerate <=> Phosphoenolpyruvate + H2O (R00658, EC 4.2.1.11). Catalysed by enolase 1/2/3: eno (PSEEN4200).
(3) 2-Phospho-D-glycerate <=> 3-Phospho-D-glycerate (R01518, EC 5.4.2.12). Catalysed by 2,3-bisphosphoglycerate-independent phosphoglycerate mutase: gpmA (PSEEN0380).
(4) 3-Phospho-D-glycerate <=> 3-Phospho-D-glyceroyl phosphate. ATP + 3-Phospho-D-glycerate <=> ADP + 3-Phospho-D-glyceroyl phosphate (R01512, EC 2.7.2.3). Catalysed by phosphoglycerate kinase: pgk (PSEEN5022).
(5) 3-Phospho-D-glyceroyl phosphate <=> D-Glyceraldehyde 3-phosphate. D-Glyceraldehyde 3-phosphate + Orthophosphate + NAD+ <=> 3-Phospho-D-glyceroyl phosphate + NADH + H+ (R01061, EC 1.2.1.12). Catalysed by glyceraldehyde 3-phosphate dehydrogenase (phosphorylating): gap-2 (PSEEN3714), gap-1 (PSEEN4418).
(6) D-Glyceraldehyde 3-phosphate <=> Glycerone phosphate (R01015, EC 5.3.1.1). Catalysed by triosephosphate isomerase (TIM): tpiA (PSEEN0790).
(7) Glycerone phosphate + D-Glyceraldehyde 3-phosphate <=> D-Fructose 1,6-bisphosphate. D-Fructose 1,6-bisphosphate <=> Glycerone phosphate + D-Glyceraldehyde 3-phosphate (R01068, EC 4.1.2.13). Catalysed by fructose-bisphosphate aldolase, class II: fda (PSEEN5019).
(8) D-Fructose 1,6-bisphosphate <=> D-Fructose 6-phosphate. D-Fructose 1,6-bisphosphate + H2O <=> D-Fructose 6-phosphate + Orthophosphate (R00762, EC 3.1.3.11). Catalysed by fructose-1,6-bisphosphatase I: fbp (PSEEN5106).

Name of this pathway: Metabolic pathways - Pseudomonas entomophila
KEGG pathway pen01100
